One subsystem of Lactobacillus johnsonii strain UBA1155 (Tjmoutinho/Lactobacillus), a genome-scale metabolic model of Lactobacillus johnsonii: 6 reactions and 1 gene.
The model file names no subsystems; reactions are grouped by the subsystem or pathway that their identifiers have in BiGG, VMH, KEGG or MetaCyc, so a group may be only a fragment of its pathway.

reaction | equation | compartment | EC | gene rule | PMID
hydroxycinnamoyl-CoA:anthocyanidin 3,5-diglucoside 5-O-glucoside-6'''-O-hydroxycinnamoyltransferase | 4-Coumaroyl-CoA + Pelargonin <=> CoA + Pelargonidin 3-O-beta-D-glucoside 5-O-(6-coumaroyl-beta-D-glucoside) | cytosol | 2.3.1.153 | 33959_._345_._peg_._356 | -
hydroxycinnamoyl-CoA:anthocyanidin 3,5-diglucoside 5-O-glucoside-6'''-O-hydroxycinnamoyltransferase | Caffeoyl-CoA + Cyanin <=> CoA + Cyanidin 3-glucoside 5-caffeoylglucoside | cytosol | 2.3.1.153 | 33959_._345_._peg_._356 | -
hydroxycinnamoyl-CoA:anthocyanidin 3,5-diglucoside 5-O-glucoside-6'''-O-hydroxycinnamoyltransferase | Caffeoyl-CoA + Delphin <=> CoA + Delphinidin 3-glucoside 5-caffoyl-glucoside | cytosol | 2.3.1.153 | 33959_._345_._peg_._356 | -
hydroxycinnamoyl-CoA:anthocyanidin 3,5-diglucoside 5-O-glucoside-6'''-O-hydroxycinnamoyltransferase | 4-Coumaroyl-CoA + Delphin <=> CoA + Delphinidin 3-O-beta-D-glucoside 5-O-(6-coumaroyl-beta-D-glucoside) | cytosol | 2.3.1.153 | 33959_._345_._peg_._356 | -
hydroxycinnamoyl-CoA:anthocyanidin 3,5-diglucoside 5-O-glucoside-6'''-O-hydroxycinnamoyltransferase | Caffeoyl-CoA + Pelargonin <=> CoA + Pelargonidin 3-glucoside 5-caffeoylglucoside | cytosol | 2.3.1.153 | 33959_._345_._peg_._356 | -
hydroxycinnamoyl-CoA:anthocyanidin 3,5-diglucoside 5-O-glucoside-6'''-O-hydroxycinnamoyltransferase | 4-Coumaroyl-CoA + Cyanin <=> CoA + Cyanidin 3-O-beta-D-glucoside 5-O-(6-coumaroyl-beta-D-glucoside) | cytosol | 2.3.1.153 | 33959_._345_._peg_._356 | -

Subsystem: Anthocyanin biosynthesis